Phenylalanine metabolism in Limosilactobacillus reuteri
Subsystem of Lactobacillus reuteri strain KLR3002 (Tjmoutinho/Lactobacillus), a genome-scale metabolic model of Limosilactobacillus reuteri. It holds 3 reactions and 4 genes.
The model file names no subsystems; reactions are grouped by the subsystem or pathway that their identifiers have in BiGG, VMH, KEGG or MetaCyc, so a group may be only a fragment of its pathway.

- H2O + H+ + 2-Phenylacetamide ⇌ NH3 + PACT in the cytosol. 2-phenylacetamide amidohydrolase (EC 3.5.1.4), encoded by 1598_._299_._peg_._1186.
- NAD + CoA + Acetaldehyde ⇌ NADH + Acetyl-CoA + H+ in the cytosol. acetaldehyde:NAD+ oxidoreductase (CoA-acetylating) (EC 1.2.1.10), encoded by 1598_._299_._peg_._1251 or 1598_._299_._peg_._726.
- NAD + 4 H+ + (3S)-3-Hydroxyadipyl-CoA ⇌ NADH + 3-Oxoadipyl-CoA in the cytosol. (S)-3-hydroxyacyl-CoA:NAD+ oxidoreductase (EC 1.1.1.157, 1.1.1.35), encoded by 1598_._299_._peg_._885 or 1598_._299_._peg_._885.

Genes: 1598_._299_._peg_._1186, 1598_._299_._peg_._1251, 1598_._299_._peg_._726, 1598_._299_._peg_._885